5-aminoimidazole ribonucleotide biosynthesis II in an organism or community that the file does not name
Subsystem of output_pathwaytools_ec042 (PaulineGHG/aucomana), a genome-scale metabolic model of an organism or community that the file does not name. It holds 5 reactions and 5 genes.

reaction | equation | compartment | EC | gene rule | PMID
GLYRIBONUCSYN-RXN: phosphoribosylglycineamide synthetase | glycine + 5-phospho-β-D-ribosylamine + ATP => H+ + ADP + phosphate + N1-(5-phospho-β-D-ribosyl)glycinamide | cytosol | - | EC042_4372 | -
GARTRANSFORMYL2-RXN: phosphoribosylglycinamide formyltransferase 2 | N1-(5-phospho-β-D-ribosyl)glycinamide + formate + ATP => H+ + N2-formyl-N1-(5-phospho-β-D-ribosyl)glycinamide + ADP + phosphate | cytosol | - | EC042_2016 | -
FGAMSYN-RXN: Phosphoribosylformylglycinamidine synthase | ATP + L-glutamine + N2-formyl-N1-(5-phospho-β-D-ribosyl)glycinamide + H2O => H+ + L-glutamate + ADP + phosphate + 2-(formamido)-N1-(5-phospho-β-D-ribosyl)acetamidine | cytosol | - | EC042_2761 | -
AIRS-RXN: phosphoribosylaminoimidazole synthetase | ATP + 2-(formamido)-N1-(5-phospho-β-D-ribosyl)acetamidine => H+ + ADP + phosphate + 5-amino-1-(5-phospho-β-D-ribosyl)imidazole | cytosol | - | EC042_2700 | -
PRPPAMIDOTRANS-RXN: amidophosphoribosyltransferase | 5-phospho-β-D-ribosylamine + L-glutamate + diphosphate <=> 5-phospho-α-D-ribose 1-diphosphate + L-glutamine + H2O | cytosol | - | EC042_2553 | -

Genes: EC042_2700, EC042_2761, EC042_2016, EC042_4372, EC042_2553